Reactions with no subsystem in Escherichia coli str. K-12 substr. W3110 (genome 316407.41) (part 4 of 4)
Subsystem of BiGGr 316407_41, a genome-scale metabolic model of Escherichia coli str. K-12 substr. W3110 (genome 316407.41). It holds 579 reactions and 266 genes.

reaction | equation | compartment | EC | gene rule | PMID
Phospholipase A2 (phosphatidylglycerol, n-C18:0) (periplasm) | H2O + Phosphatidylglycerol (dioctadecanoyl, n-C18:0) => 1-octadecanoyl-sn-glycero-3-phospho-(1'-sn-glycerol)(1-) + hydron + octadecanoate | periplasm | - | IHCJIIMH_03369 | -
Cardiolipin synthase (periplasmic, n-C18:1) | 2 Phosphatidylglycerol (dioctadec-11-enoyl, n-C18:1) <=> Cardiolipin (tetraoctadec-11-enoyl, n-C18:1) + glycerol | periplasm | - | IHCJIIMH_01197 or IHCJIIMH_00697 | -
Cardiolipin hydrolase (periplasm, n-C18:1) | Cardiolipin (tetraoctadec-11-enoyl, n-C18:1) + H2O => hydron + 1,2-dioctadec-11-enoyl-sn-glycerol 3-phosphate + Phosphatidylglycerol (dioctadec-11-enoyl, n-C18:1) | periplasm | - | - | -
Phospholipase A1 (phosphatidate, n-C18:1) (periplasm) | H2O + 1,2-dioctadec-11-enoyl-sn-glycerol 3-phosphate => 2-octadec-11-enoyl-sn-glycerol 3-phosphate + oleate | periplasm | - | IHCJIIMH_03369 | -
Phospholipase A2 (phosphatidate, n-C18:1) (periplasm) | H2O + 1,2-dioctadec-11-enoyl-sn-glycerol 3-phosphate => 1-octadec-11-enoyl-sn-glycerol 3-phosphate + hydron + oleate | periplasm | - | IHCJIIMH_03369 | -
Lysophospholipase L1 (2-acylglycerophosphotidate, n-C18:1) (periplasm) | 1-octadec-11-enoyl-sn-glycerol 3-phosphate + H2O => sn-glycerol 3-phosphate(2-) + hydron + oleate | periplasm | - | IHCJIIMH_00401 | -
Phosphatidate phosphatase (periplasmic, n-C18:1) | H2O + 1,2-dioctadec-11-enoyl-sn-glycerol 3-phosphate => 1,2-di-[(11Z)-octadecenoyl]glycerol + phosphate | periplasm | - | IHCJIIMH_01228 | -
Phospholipase A1 (phosphatidylglycerol, n-C18:1) (periplasm) | H2O + Phosphatidylglycerol (dioctadec-11-enoyl, n-C18:1) => 2-Acyl-sn-glycero-3-phosphoglycerol (n-C18:1) + hydron + oleate | periplasm | - | IHCJIIMH_03369 | -
Phospholipase A2 (phosphatidylglycerol, n-C18:1) (periplasm) | H2O + Phosphatidylglycerol (dioctadec-11-enoyl, n-C18:1) => 1-Acyl-sn-glycero-3-phosphoglycerol (n-C18:1) + hydron + oleate | periplasm | - | IHCJIIMH_03369 | -
Lysophospholipase L1 (2-acylglycerophosphoglycerol, n-C18:1) (periplasm) | 1-Acyl-sn-glycero-3-phosphoglycerol (n-C18:1) + H2O => sn-glycero-3-phosphoglycerol(1-) + hydron + oleate | periplasm | - | IHCJIIMH_00401 | -
Cardiolipin synthase (periplasmic, n-C12:0) | 2 Phosphatidylglycerol (didodecanoyl, n-C12:0) <=> Cardiolipin (tetradodecanoyl, n-C12:0) + glycerol | periplasm | - | IHCJIIMH_00697 or IHCJIIMH_01197 | -
Cardiolipin hydrolase (periplasm, n-C12:0) | Cardiolipin (tetradodecanoyl, n-C12:0) + H2O => hydron + 1,2-didodecanoyl-sn-glycerol 3-phosphate + Phosphatidylglycerol (didodecanoyl, n-C12:0) | periplasm | - | - | -
Phosphatidate phosphatase (periplasmic, n-C12:0) | H2O + 1,2-didodecanoyl-sn-glycerol 3-phosphate => 1,2-dilauroyl-sn-glycerol + phosphate | periplasm | - | IHCJIIMH_01228 | -
Phospholipase A2 (phosphatidate, n-C12:0) (periplasm) | H2O + 1,2-didodecanoyl-sn-glycerol 3-phosphate => 1-lauroyl-sn-glycerol 3-phosphate(2-) + dodecanoate + hydron | periplasm | - | IHCJIIMH_03369 | -
Phospholipase A1 (phosphatidate, n-C12:0) (periplasm) | H2O + 1,2-didodecanoyl-sn-glycerol 3-phosphate => 2-dodecanoyl-sn-glycerol 3-phosphate + dodecanoate | periplasm | - | IHCJIIMH_03369 | -
Phospholipase A1 (phosphatidylglycerol, n-C12:0) (periplasm) | H2O + Phosphatidylglycerol (didodecanoyl, n-C12:0) => 2-Acyl-sn-glycero-3-phosphoglycerol (n-C12:0) + dodecanoate + hydron | periplasm | - | IHCJIIMH_03369 | -
Phospholipase A2 (phosphatidylglycerol, n-C12:0) (periplasm) | H2O + Phosphatidylglycerol (didodecanoyl, n-C12:0) => 1-Acyl-sn-glycero-3-phosphoglycerol (n-C12:0) + dodecanoate + hydron | periplasm | - | IHCJIIMH_03369 | -
Lysophospholipase L1 (2-acylglycerophosphoglycerol, n-C12:0) (periplasm) | 1-Acyl-sn-glycero-3-phosphoglycerol (n-C12:0) + H2O => dodecanoate + sn-glycero-3-phosphoglycerol(1-) + hydron | periplasm | - | IHCJIIMH_00401 | -
Cardiolipin synthase (periplasmic, n-C16:0) | 2 Phosphatidylglycerol (dihexadecanoyl, n-C16:0) <=> Cardiolipin (tetrahexadecanoyl, n-C16:0) + glycerol | periplasm | - | IHCJIIMH_00697 or IHCJIIMH_01197 | -
Cardiolipin hydrolase (periplasm, n-C16:0) | Cardiolipin (tetrahexadecanoyl, n-C16:0) + H2O => hydron + 1,2-dihexadecanoyl-sn-glycerol-3-phosphate(2-) + Phosphatidylglycerol (dihexadecanoyl, n-C16:0) | periplasm | - | - | -
Apolipoprotein N-acyltransferase (phosphatidylglycerol, periplasm) | Applipoprotein + Phosphatidylglycerol (dihexadecanoyl, n-C16:0) => 2-Acyl-sn-glycero-3-phosphoglycerol (n-C16:0) + Lipoprotein | periplasm | - | IHCJIIMH_01605 and IHCJIIMH_00567 | -
Phospholipase A2 (phosphatidylglycerol, n-C16:0) (periplasm) | H2O + Phosphatidylglycerol (dihexadecanoyl, n-C16:0) => 1-hexadecanoyl-sn-glycero-3-phospho-(1'-sn-glycerol)(1-) + hydron + hexadecanoate | periplasm | - | IHCJIIMH_03369 | -
Phospholipase A1 (phosphatidylglycerol, n-C16:0) (periplasm) | H2O + Phosphatidylglycerol (dihexadecanoyl, n-C16:0) => 2-Acyl-sn-glycero-3-phosphoglycerol (n-C16:0) + hydron + hexadecanoate | periplasm | - | IHCJIIMH_03369 | -
Phospholipase A1 (phosphatidate, n-C16:0) (periplasm) | H2O + 1,2-dihexadecanoyl-sn-glycerol-3-phosphate(2-) => 2-hexadecanoyl-sn-glycerol 3-phosphate + hexadecanoate | periplasm | - | IHCJIIMH_03369 | -
Cardiolipin synthase (periplasmic, n-C16:1) | 2 Phosphatidylglycerol (dihexadec-9-enoyl, n-C16:1) <=> Cardiolipin (tetrahexadec-9-enoyl, n-C16:1) + glycerol | periplasm | - | IHCJIIMH_01197 or IHCJIIMH_00697 | -
Cardiolipin hydrolase (periplasm, n-C16:1) | Cardiolipin (tetrahexadec-9-enoyl, n-C16:1) + H2O => hydron + 1,2-dihexadec-9-enoyl-sn-glycerol 3-phosphate + Phosphatidylglycerol (dihexadec-9-enoyl, n-C16:1) | periplasm | - | - | -
Phosphatidate phosphatase (periplasmic, n-C16:1) | H2O + 1,2-dihexadec-9-enoyl-sn-glycerol 3-phosphate => 1,2-di-palmitoleoyl-2-sn-glycerol + phosphate | periplasm | - | IHCJIIMH_01228 | -
Phospholipase A2 (phosphatidate, n-C16:1) (periplasm) | H2O + 1,2-dihexadec-9-enoyl-sn-glycerol 3-phosphate => 1-hexadec-9-enoyl-sn-glycerol 3-phosphate + hydron + palmitoleate | periplasm | - | IHCJIIMH_03369 | -
Lysophospholipase L1 (2-acylglycerophosphotidate, n-C16:1) (periplasm) | 1-hexadec-9-enoyl-sn-glycerol 3-phosphate + H2O => sn-glycerol 3-phosphate(2-) + hydron + palmitoleate | periplasm | - | IHCJIIMH_00401 | -
Phospholipase A1 (phosphatidate, n-C16:1) (periplasm) | H2O + 1,2-dihexadec-9-enoyl-sn-glycerol 3-phosphate => 2-hexadec-9-enoyl-sn-glycerol 3-phosphate + palmitoleate | periplasm | - | IHCJIIMH_03369 | -
Phospholipase A1 (phosphatidylglycerol, n-C16:1) (periplasm) | H2O + Phosphatidylglycerol (dihexadec-9-enoyl, n-C16:1) => 2-Acyl-sn-glycero-3-phosphoglycerol (n-C16:1) + hydron + palmitoleate | periplasm | - | IHCJIIMH_03369 | -
Phospholipase A2 (phosphatidylglycerol, n-C16:1) (periplasm) | H2O + Phosphatidylglycerol (dihexadec-9-enoyl, n-C16:1) => 1-Acyl-sn-glycero-3-phosphoglycerol (n-C16:1) + hydron + palmitoleate | periplasm | - | IHCJIIMH_03369 | -
Lysophospholipase L1 (2-acylglycerophosphoglycerol, n-C16:1) (periplasm) | 1-Acyl-sn-glycero-3-phosphoglycerol (n-C16:1) + H2O => sn-glycero-3-phosphoglycerol(1-) + hydron + palmitoleate | periplasm | - | IHCJIIMH_00401 | -
Cardiolipin synthase (periplasmic, n-C14:1) | 2 Phosphatidylglycerol (ditetradec-7-enoyl, n-C14:1) <=> Cardiolipin (tetratetradec-7-enoyl, n-C14:1) + glycerol | periplasm | - | IHCJIIMH_01197 or IHCJIIMH_00697 | -
Cardiolipin hydrolase (periplasm, n-C14:1) | Cardiolipin (tetratetradec-7-enoyl, n-C14:1) + H2O => hydron + 1,2-ditetradec-7-enoyl-sn-glycerol 3-phosphate + Phosphatidylglycerol (ditetradec-7-enoyl, n-C14:1) | periplasm | - | - | -
Phosphatidate phosphatase (periplasmic, n-C14:1) | H2O + 1,2-ditetradec-7-enoyl-sn-glycerol 3-phosphate => 1,2-di-(7Z-tetradecenoyl)-sn-glycerol + phosphate | periplasm | - | IHCJIIMH_01228 | -
Phospholipase A2 (phosphatidate, n-C14:1) (periplasm) | H2O + 1,2-ditetradec-7-enoyl-sn-glycerol 3-phosphate => 1-tetradec-7-enoyl-sn-glycerol 3-phosphate + hydron + myristoleate | periplasm | - | IHCJIIMH_03369 | -
Lysophospholipase L1 (2-acylglycerophosphotidate, n-C14:1) (periplasm) | 1-tetradec-7-enoyl-sn-glycerol 3-phosphate + H2O => sn-glycerol 3-phosphate(2-) + hydron + myristoleate | periplasm | - | IHCJIIMH_00401 | -
Phospholipase A1 (phosphatidate, n-C14:1) (periplasm) | H2O + 1,2-ditetradec-7-enoyl-sn-glycerol 3-phosphate => 2-tetradec-7-enoyl-sn-glycerol 3-phosphate + myristoleate | periplasm | - | IHCJIIMH_03369 | -
Phospholipase A1 (phosphatidylglycerol, n-C14:1) (periplasm) | H2O + Phosphatidylglycerol (ditetradec-7-enoyl, n-C14:1) => 2-Acyl-sn-glycero-3-phosphoglycerol (n-C14:1) + hydron + myristoleate | periplasm | - | IHCJIIMH_03369 | -
Phospholipase A2 (phosphatidylglycerol, n-C14:1) (periplasm) | H2O + Phosphatidylglycerol (ditetradec-7-enoyl, n-C14:1) => 1-Acyl-sn-glycero-3-phosphoglycerol (n-C14:1) + hydron + myristoleate | periplasm | - | IHCJIIMH_03369 | -
Lysophospholipase L1 (2-acylglycerophosphoglycerol, n-C14:1) (periplasm) | 1-Acyl-sn-glycero-3-phosphoglycerol (n-C14:1) + H2O => sn-glycero-3-phosphoglycerol(1-) + hydron + myristoleate | periplasm | - | IHCJIIMH_00401 | -
Phosphatidylglycerol phosphate phosphatase (periplasm, n-C14:1) | H2O + Phosphatidylglycerophosphate (ditetradec-7-enoyl, n-C14:1) => Phosphatidylglycerol (ditetradec-7-enoyl, n-C14:1) + phosphate | periplasm | - | IHCJIIMH_00326 or IHCJIIMH_01228 | -
Phosphatidylglycerol phosphate phosphatase (periplasm, n-C16:0) | H2O + Phosphatidylglycerophosphate (dihexadecanoyl, n-C16:0) => Phosphatidylglycerol (dihexadecanoyl, n-C16:0) + phosphate | periplasm | - | IHCJIIMH_00326 or IHCJIIMH_01228 | -
Phosphatidylglycerol phosphate phosphatase (periplasm, n-C18:0) | H2O + Phosphatidylglycerophosphate (dioctadecanoyl, n-C18:0) => Phosphatidylglycerol (dioctadecanoyl, n-C18:0) + phosphate | periplasm | - | IHCJIIMH_00326 or IHCJIIMH_01228 | -
Lysophospholipase L2 (2-acylglycerophosphotidate, n-C14:1) | 2-tetradec-7-enoyl-sn-glycerol 3-phosphate + H2O => sn-glycerol 3-phosphate(2-) + 2 hydron + myristoleate | cytosol | - | IHCJIIMH_03365 | -
Phosphatidylglycerol synthase (n-C16:0) | CDP-dipalmitoyl-sn-glycerol(2-) + sn-glycerol 3-phosphate(2-) => cytidine 5'-monophosphate(2-) + hydron + Phosphatidylglycerophosphate (dihexadecanoyl, n-C16:0) | cytosol | - | IHCJIIMH_01839 | -
Phosphatidylglycerol phosphate phosphatase (n-C16:0) | H2O + Phosphatidylglycerophosphate (dihexadecanoyl, n-C16:0) => Phosphatidylglycerol (dihexadecanoyl, n-C16:0) + phosphate | cytosol | - | IHCJIIMH_00326 or IHCJIIMH_01228 | -
Murein crosslinking transpeptidase 1A:(A2pm->D-ala) (periplasm) | Two linked disacharide pentapeptide murein units (uncrosslinked, middle of chain) => D-alanine + Two disacharide linked murein units, pentapeptide crosslinked tetrapeptide (A2pm->D-ala) (middle of chain) | periplasm | - | (IHCJIIMH_00545 and IHCJIIMH_00080 and IHCJIIMH_03806) or (IHCJIIMH_00545 and IHCJIIMH_00080 and IHCJIIMH_00143) | -
Murein D,D-carboxypeptidase (murein5px4p) (periplasm) | H2O + Two disacharide linked murein units, pentapeptide crosslinked tetrapeptide (A2pm->D-ala) (middle of chain) => D-alanine + Two disacharide linked murein units, tetrapeptide corsslinked tetrapeptide (A2pm->D-ala) (middle of chain) | periplasm | - | IHCJIIMH_00542 or IHCJIIMH_03083 or IHCJIIMH_00747 or IHCJIIMH_01933 or IHCJIIMH_00284 or IHCJIIMH_02363 | -
Murein D,D-endopeptidase (murein4px4p) (periplasm) | H2O + Two disacharide linked murein units, tetrapeptide corsslinked tetrapeptide (A2pm->D-ala) (middle of chain) => Two linked disacharide tetrapeptide murein units (uncrosslinked, middle of chain) | periplasm | - | IHCJIIMH_03083 or IHCJIIMH_02260 or IHCJIIMH_02061 or IHCJIIMH_01582 or IHCJIIMH_01784 or IHCJIIMH_02102 or IHCJIIMH_00284 | -
Murein lytic transglycosylase (murein4p4p) (periplasm) | Two linked disacharide tetrapeptide murein units (uncrosslinked, middle of chain) => 2 N-Acetyl-D-glucosamine(anhydrous)N-Acetylmuramyl-tetrapeptide | periplasm | - | IHCJIIMH_02890 or IHCJIIMH_04326 or IHCJIIMH_02743 or IHCJIIMH_02630 or IHCJIIMH_01133 or IHCJIIMH_02494 or IHCJIIMH_00206 or IHCJIIMH_01005 | -
N-Acetyl-D-glucosamine(anhydrous)N-Acetylmuramyl-tetrapeptide amidase (periplasm) | N-Acetyl-D-glucosamine(anhydrous)N-Acetylmuramyl-tetrapeptide + H2O => L-alanine-D-glutamate-meso-2,6-diaminoheptanedioate-D-alanine + N-Acetyl-D-glucosamine(anhydrous)N-Acetylmuramic acid | periplasm | - | IHCJIIMH_02747 or IHCJIIMH_04100 or IHCJIIMH_02368 or IHCJIIMH_00775 | -
Tetrapeptide L,D-carboxypeptidase (periplasm) | L-alanine-D-glutamate-meso-2,6-diaminoheptanedioate-D-alanine + H2O => L-alanine-D-glutamate-meso-2,6-diaminoheptanedioate + D-alanine | periplasm | - | IHCJIIMH_02102 | -
N-Acetyl-D-glucosamine(anhydrous)N-Acetylmuramyl-tetrapeptide L,D-carboxypeptidase (periplasmic) | N-Acetyl-D-glucosamine(anhydrous)N-Acetylmuramyl-tetrapeptide + H2O => D-alanine + N-Acetyl-D-glucosamine(anhydrous)N-Acetylmuramyl-tripeptide | periplasm | - | IHCJIIMH_02102 | -
N-Acetyl-D-glucosamine(anhydrous)N-Acetylmuramyl-tripeptide amidase (periplasm) | N-Acetyl-D-glucosamine(anhydrous)N-Acetylmuramyl-tripeptide + H2O => L-alanine-D-glutamate-meso-2,6-diaminoheptanedioate + N-Acetyl-D-glucosamine(anhydrous)N-Acetylmuramic acid | periplasm | - | IHCJIIMH_04100 or IHCJIIMH_02368 or IHCJIIMH_02747 or IHCJIIMH_00775 | -
Murein L,D-carboxypeptidase (murein4p4p) (periplasm) | H2O + Two linked disacharide tetrapeptide murein units (uncrosslinked, middle of chain) => D-alanine + Two linked disacharide tetrapeptide and tripeptide murein units (uncrosslinked, middle of chain) | periplasm | - | IHCJIIMH_00833 or IHCJIIMH_01914 or IHCJIIMH_01021 or IHCJIIMH_01606 or IHCJIIMH_00727 | -
Murein L,D-carboxypeptidase (murein4p3p) (periplasm) | H2O + Two linked disacharide tetrapeptide and tripeptide murein units (uncrosslinked, middle of chain) => D-alanine + Two linked disacharide tripeptide murein units (uncrosslinked, middle of chain) | periplasm | - | IHCJIIMH_01021 or IHCJIIMH_00727 or IHCJIIMH_01914 or IHCJIIMH_01606 or IHCJIIMH_00833 | -
Murein lytic transglycosylase (murein3p3p) (periplasm) | Two linked disacharide tripeptide murein units (uncrosslinked, middle of chain) => 2 N-Acetyl-D-glucosamine(anhydrous)N-Acetylmuramyl-tripeptide | periplasm | - | IHCJIIMH_04326 or IHCJIIMH_02743 or IHCJIIMH_02630 or IHCJIIMH_01133 or IHCJIIMH_02890 or IHCJIIMH_02494 or IHCJIIMH_00206 or IHCJIIMH_01005 | -
Murein lytic transglycosylase (murein4p3p) (periplasm) | Two linked disacharide tetrapeptide and tripeptide murein units (uncrosslinked, middle of chain) => N-Acetyl-D-glucosamine(anhydrous)N-Acetylmuramyl-tripeptide + N-Acetyl-D-glucosamine(anhydrous)N-Acetylmuramyl-tetrapeptide | periplasm | - | IHCJIIMH_02890 or IHCJIIMH_04326 or IHCJIIMH_02743 or IHCJIIMH_02630 or IHCJIIMH_01133 or IHCJIIMH_02494 or IHCJIIMH_00206 or IHCJIIMH_01005 | -
Murein L,D-carboxypeptidase (murein5px4p) (periplasm) | H2O + Two disacharide linked murein units, pentapeptide crosslinked tetrapeptide (A2pm->D-ala) (middle of chain) => D-alanyl-D-alanine zwitterion + Two disacharide linked murein units, tripeptide crosslinked tetrapeptide (A2pm->D-ala) (middle of chain) | periplasm | - | IHCJIIMH_00833 or IHCJIIMH_01914 or IHCJIIMH_01021 or IHCJIIMH_01606 or IHCJIIMH_00727 | -
Murein D,D-endopeptidase (murein3px4p) (periplasm) | H2O + Two disacharide linked murein units, tripeptide crosslinked tetrapeptide (A2pm->D-ala) (middle of chain) => Two linked disacharide tetrapeptide and tripeptide murein units (uncrosslinked, middle of chain) | periplasm | - | IHCJIIMH_03083 or IHCJIIMH_02260 or IHCJIIMH_02061 or IHCJIIMH_01582 or IHCJIIMH_01784 or IHCJIIMH_02102 or IHCJIIMH_00284 | -
Murein D,D-endopeptidase (murein5px4p) (periplasm) | H2O + Two disacharide linked murein units, pentapeptide crosslinked tetrapeptide (A2pm->D-ala) (middle of chain) => Two linked disacharide pentapeptide and tetrapeptide murein units (uncrosslinked, middle of chain) | periplasm | - | IHCJIIMH_03083 or IHCJIIMH_02260 or IHCJIIMH_02061 or IHCJIIMH_02102 or IHCJIIMH_00284 or IHCJIIMH_01582 or IHCJIIMH_01784 | -
Murein D,D-carboxypeptidase (murein5p4p) (periplasm) | H2O + Two linked disacharide pentapeptide and tetrapeptide murein units (uncrosslinked, middle of chain) => D-alanine + Two linked disacharide tetrapeptide murein units (uncrosslinked, middle of chain) | periplasm | - | IHCJIIMH_00542 or IHCJIIMH_03083 or IHCJIIMH_00747 or IHCJIIMH_01933 or IHCJIIMH_02363 or IHCJIIMH_00284 | -
Murein crosslinking transpeptidase 1A:(A2pm->D-ala) (periplasm) | Three linked disacharide pentapeptide murein units (uncrosslinked, middle of chain) => 2 D-alanine + Three disacharide linked murein units (pentapeptide crosslinked tetrapeptide (A2pm->D-ala) tetrapeptide corsslinked tetrapeptide (A2pm->D-ala)) (middle of chain) | periplasm | - | (IHCJIIMH_00545 and IHCJIIMH_00080 and IHCJIIMH_03806) or (IHCJIIMH_00545 and IHCJIIMH_00080 and IHCJIIMH_00143) | -
Murein D,D-carboxypeptidase (murein5px4px4p) (periplasm) | H2O + Three disacharide linked murein units (pentapeptide crosslinked tetrapeptide (A2pm->D-ala) tetrapeptide corsslinked tetrapeptide (A2pm->D-ala)) (middle of chain) => D-alanine + Three disacharide linked murein units (tetrapeptide crosslinked tetrapeptide (A2pm->D-ala) & tetrapeptide corsslinked tetrapeptide (A2pm->D-ala)) (middle of chain) | periplasm | - | IHCJIIMH_00542 or IHCJIIMH_03083 or IHCJIIMH_00747 or IHCJIIMH_01933 or IHCJIIMH_02363 or IHCJIIMH_00284 | -
Murein D,D-endopeptidase (murein4px4px4p) (periplasm) | H2O + Three disacharide linked murein units (tetrapeptide crosslinked tetrapeptide (A2pm->D-ala) & tetrapeptide corsslinked tetrapeptide (A2pm->D-ala)) (middle of chain) => Three disacharide linked murein units (tetrapeptide crosslinked tetrapeptide (A2pm->D-ala), one uncrosslinked tetrapaptide) (middle of chain) | periplasm | - | IHCJIIMH_03083 or IHCJIIMH_02260 or IHCJIIMH_02061 or IHCJIIMH_00284 or IHCJIIMH_02102 or IHCJIIMH_01582 or IHCJIIMH_01784 | -
Murein lytic transglycosylase (murein4px4p4p) (periplasm) | Three disacharide linked murein units (tetrapeptide crosslinked tetrapeptide (A2pm->D-ala), one uncrosslinked tetrapaptide) (middle of chain) => N-Acetyl-D-glucosamine(anhydrous)N-Acetylmuramyl-tetrapeptide + Two disacharide linked murein units, tetrapeptide corsslinked tetrapeptide (A2pm->D-ala) (middle of chain) | periplasm | - | IHCJIIMH_04326 or IHCJIIMH_02743 or IHCJIIMH_02630 or IHCJIIMH_01133 or IHCJIIMH_02890 or IHCJIIMH_02494 or IHCJIIMH_00206 or IHCJIIMH_01005 | -
Murein crosslinking transpeptidase 1B:(A2pm->A2pm) (periplasm) | Two linked disacharide pentapeptide murein units (uncrosslinked, middle of chain) => D-alanyl-D-alanine zwitterion + Two disacharide linked murein units, pentapeptide corsslinked tripeptide (A2pm->A2pm) (middle of chain) | periplasm | - | IHCJIIMH_01606 or IHCJIIMH_00833 | -
Murein L,D-carboxypeptidase (murein5px3p) (periplasm) | H2O + Two disacharide linked murein units, pentapeptide corsslinked tripeptide (A2pm->A2pm) (middle of chain) => D-alanyl-D-alanine zwitterion + Two disacharide linked murein units, tripeptide crosslinked tripeptide (A2pm->A2pm) (middle of chain) | periplasm | - | IHCJIIMH_00833 or IHCJIIMH_01914 or IHCJIIMH_01021 or IHCJIIMH_01606 or IHCJIIMH_00727 | -
Murein L,D-endopeptidase (murein3px3p) (periplasm) | H2O + Two disacharide linked murein units, tripeptide crosslinked tripeptide (A2pm->A2pm) (middle of chain) => Two linked disacharide tripeptide murein units (uncrosslinked, middle of chain) | periplasm | - | IHCJIIMH_02260 | -
Murein L,D-endopeptidase (murein5px3p) (periplasm) | H2O + Two disacharide linked murein units, pentapeptide corsslinked tripeptide (A2pm->A2pm) (middle of chain) => Two linked disacharide pentapeptide and tripeptide murein units (uncrosslinked, middle of chain) | periplasm | - | IHCJIIMH_02260 | -
Murein D,D-carboxypeptidase (murein5p3p) (periplasm) | H2O + Two linked disacharide pentapeptide and tripeptide murein units (uncrosslinked, middle of chain) => D-alanine + Two linked disacharide tetrapeptide and tripeptide murein units (uncrosslinked, middle of chain) | periplasm | - | IHCJIIMH_00542 or IHCJIIMH_03083 or IHCJIIMH_00747 or IHCJIIMH_01933 or IHCJIIMH_02363 or IHCJIIMH_00284 | -
DsbC:glutathione thiotransferase | Protein disulfide isomerase II (oxidized) + 2 glutathionate(1-) => Protein disulfide isomerase II (reduced) + glutathione disulfide(2-) | periplasm | - | IHCJIIMH_02824 | -
DsbG:glutathione thiotransferase | Periplasmic disulfide isomerase/thiol-disulphide oxidase (oxidized) + 2 glutathionate(1-) => Periplasmic disulfide isomerase/thiol-disulphide oxidase (reduced) + glutathione disulfide(2-) | periplasm | - | IHCJIIMH_00514 | -
Phospholipase A2 (phosphatidylethanolamine, n-C14:1) (periplasm) | H2O + Phosphatidylethanolamine (ditetradec-7-enoyl, n-C14:1) => 1-Acyl-sn-glycero-3-phosphoethanolamine (n-C14:1) + hydron + myristoleate | periplasm | - | IHCJIIMH_03369 | -
Lysophospholipase L1 (2-acylglycerophosphoethanolamine, n-C14:1) (periplasm) | 1-Acyl-sn-glycero-3-phosphoethanolamine (n-C14:1) + H2O => glycerophosphatidylethanolamine + hydron + myristoleate | periplasm | - | IHCJIIMH_00401 | -
Phospholipase A2 (phosphatidylethanolamine, n-C18:1) (periplasm) | H2O + Phosphatidylethanolamine (dioctadec-11-enoyl, n-C18:1) => 1-Acyl-sn-glycero-3-phosphoethanolamine (n-C18:1) + hydron + oleate | periplasm | - | IHCJIIMH_03369 | -
Lysophospholipase L1 (2-acylglycerophosphoethanolamine, n-C18:1) (periplasm) | 1-Acyl-sn-glycero-3-phosphoethanolamine (n-C18:1) + H2O => glycerophosphatidylethanolamine + hydron + oleate | periplasm | - | IHCJIIMH_00401 | -
Phospholipase A2 (phosphatidylethanolamine, n-C14:0) (periplasm) | H2O + Phosphatidylethanolamine (ditetradecanoyl, n-C14:0) => 1-myristoyl-sn-glycero-3-phosphoethanolamine zwitterion + hydron + tetradecanoate | periplasm | - | IHCJIIMH_03369 | -
Murein D,D-carboxypeptidase (murein5p5p) (periplasm) | H2O + Two linked disacharide pentapeptide murein units (uncrosslinked, middle of chain) => D-alanine + Two linked disacharide pentapeptide and tetrapeptide murein units (uncrosslinked, middle of chain) | periplasm | - | IHCJIIMH_00542 or IHCJIIMH_03083 or IHCJIIMH_00747 or IHCJIIMH_01933 or IHCJIIMH_02363 or IHCJIIMH_00284 | -
N-Acetyl-D-glucosamine(anhydrous)N-Acetylmuramyl-tetrapeptide beta -1,4-N-acetylglucosaminidase | N-Acetyl-D-glucosamine(anhydrous)N-Acetylmuramyl-tetrapeptide + H2O => N-acetyl-D-glucosamine + 1,6-anhydrous-N-Acetylmuramyl-tetrapeptide | cytosol | - | IHCJIIMH_01015 | -
Anhydrous-N-Acetylmuramyl-tetrapeptide L,D-carboxypeptidase | 1,6-anhydrous-N-Acetylmuramyl-tetrapeptide + H2O => D-alanine + 1,6-anhydrous-N-Acetylmuramyl-tripeptide | cytosol | - | IHCJIIMH_01132 | -
Anhydrous-N-Acetylmuramyl-tetrapeptide amidase | 1,6-anhydrous-N-Acetylmuramyl-tetrapeptide + H2O => L-alanine-D-glutamate-meso-2,6-diaminoheptanedioate-D-alanine + 1,6-anhydro-N-acetyl-beta-muramate | cytosol | - | IHCJIIMH_00104 | -
Murein L,D-carboxypeptidase (murein5p5p) (periplasm) | H2O + Two linked disacharide pentapeptide murein units (uncrosslinked, middle of chain) => D-alanyl-D-alanine zwitterion + Two linked disacharide pentapeptide and tripeptide murein units (uncrosslinked, middle of chain) | periplasm | - | IHCJIIMH_01021 or IHCJIIMH_01606 or IHCJIIMH_00727 or IHCJIIMH_00833 or IHCJIIMH_01914 | -
Phosphatidylglycerol phosphate phosphatase (periplasm, n-C14:0) | H2O + Phosphatidylglycerophosphate (didodecanoyl, n-C12:0) => Phosphatidylglycerol (didodecanoyl, n-C12:0) + phosphate | periplasm | - | IHCJIIMH_00326 or IHCJIIMH_01228 | -
Phosphatidylglycerol phosphate phosphatase (periplasm, n-C18:1) | H2O + Phosphatidylglycerophosphate (dioctadec-11-enoyl, n-C18:1) => Phosphatidylglycerol (dioctadec-11-enoyl, n-C18:1) + phosphate | periplasm | - | IHCJIIMH_00326 or IHCJIIMH_01228 | -
Lysophospholipase L2 (2-acylglycerophosphoglycerol, n-C14:0) | 2-Acyl-sn-glycero-3-phosphoglycerol (n-C14:0) + H2O => sn-glycero-3-phosphoglycerol(1-) + hydron + tetradecanoate | cytosol | - | IHCJIIMH_03365 | -
Lysophospholipase L2 (2-acylglycerophosphoglycerol, n-C16:0) | 2-Acyl-sn-glycero-3-phosphoglycerol (n-C16:0) + H2O => sn-glycero-3-phosphoglycerol(1-) + hydron + hexadecanoate | cytosol | - | IHCJIIMH_03365 | -
Lysophospholipase L2 (2-acylglycerophosphoglycerol, n-C12:0) | 2-Acyl-sn-glycero-3-phosphoglycerol (n-C12:0) + H2O => dodecanoate + sn-glycero-3-phosphoglycerol(1-) + hydron | cytosol | - | IHCJIIMH_03365 | -
Phosphoethanolamine transferase (c-C16:1) | (Kdo)2-lipid A(6-) (E. coli) + Phosphatidylethanolamine (dihexadec-9enoyl, n-C16:1) => 1,2-di-palmitoleoyl-2-sn-glycerol + Phosphoethanolamine KDO(2)-lipid (A) | periplasm | - | IHCJIIMH_03652 | -
Phosphatidylserine syntase (n-C16:0) | CDP-dipalmitoyl-sn-glycerol(2-) + L-serine => cytidine 5'-monophosphate(2-) + hydron + Phosphatidylserine (dihexadecanoyl, n-C16:0) | cytosol | - | IHCJIIMH_02521 | -
Phosphatidylglycerol phosphate phosphatase (periplasm, n-C16:1) | H2O + Phosphatidylglycerophosphate (dihexadec-9-enoyl, n-C16:1) => Phosphatidylglycerol (dihexadec-9-enoyl, n-C16:1) + phosphate | periplasm | - | IHCJIIMH_00326 or IHCJIIMH_01228 | -
Phospholipase A1 (phosphatidylethanolamine, n-C14:1) (periplasm) | H2O + Phosphatidylethanolamine (ditetradec-7-enoyl, n-C14:1) => 2-Acyl-sn-glycero-3-phosphoethanolamine (n-C14:1) + hydron + myristoleate | periplasm | - | IHCJIIMH_03369 | -
Lysophospholipase L2 (2-acylglycerophosphoethanolamine, n-C12:0) | 2-Acyl-sn-glycero-3-phosphoethanolamine (n-C12:0) + H2O => dodecanoate + glycerophosphatidylethanolamine + hydron | cytosol | - | IHCJIIMH_03365 | -
Phospholipase A2 (phosphatidylethanolamine, n-C12:0) (periplasm) | H2O + Phosphatidylethanolamine (didodecanoyl, n-C12:0) => PE(12:0/0:0) + dodecanoate + hydron | periplasm | - | IHCJIIMH_03369 | -
Lysophospholipase L2 (2-acylglycerophosphotidate, n-C12:0) | 2-dodecanoyl-sn-glycerol 3-phosphate + H2O => dodecanoate + sn-glycerol 3-phosphate(2-) + 2 hydron | cytosol | - | IHCJIIMH_03365 | -
Phospholipase A2 (phosphatidylethanolamine, n-C16:1) (periplasm) | H2O + Phosphatidylethanolamine (dihexadec-9enoyl, n-C16:1) => 1-Acyl-sn-glycero-3-phosphoethanolamine (n-C16:1) + hydron + palmitoleate | periplasm | - | IHCJIIMH_03369 | -
Lysophospholipase L1 (2-acylglycerophosphoethanolamine, n-C16:1) (periplasm) | 1-Acyl-sn-glycero-3-phosphoethanolamine (n-C16:1) + H2O => glycerophosphatidylethanolamine + hydron + palmitoleate | periplasm | - | IHCJIIMH_00401 | -
Lysophospholipase L2 (2-acylglycerophosphotidate, n-C14:0) | 2-tetradecanoyl-sn-glycerol 3-phosphate + H2O => sn-glycerol 3-phosphate(2-) + 2 hydron + tetradecanoate | cytosol | - | IHCJIIMH_03365 | -
Lysophospholipase L2 (2-acylglycerophosphotidate, n-C16:0) | 2-hexadecanoyl-sn-glycerol 3-phosphate + H2O => sn-glycerol 3-phosphate(2-) + 2 hydron + hexadecanoate | cytosol | - | IHCJIIMH_03365 | -
Lysophospholipase L2 (2-acylglycerophosphotidate, n-C16:1) | 2-hexadec-9-enoyl-sn-glycerol 3-phosphate + H2O => sn-glycerol 3-phosphate(2-) + 2 hydron + palmitoleate | cytosol | - | IHCJIIMH_03365 | -
Lysophospholipase L2 (2-acylglycerophosphotidate, n-C18:0) | 2-octadecanoyl-sn-glycerol 3-phosphate + H2O => sn-glycerol 3-phosphate(2-) + 2 hydron + octadecanoate | cytosol | - | IHCJIIMH_03365 | -
Lysophospholipase L2 (2-acylglycerophosphotidate, n-C18:1) | 2-octadec-11-enoyl-sn-glycerol 3-phosphate + H2O => sn-glycerol 3-phosphate(2-) + 2 hydron + oleate | cytosol | - | IHCJIIMH_03365 | -
Cyclic pyranopterin monophosphate synthase | GTP(4-) + H2O => Cyclic pyranopterin monophosphate + diphosphate(3-) | cytosol | - | IHCJIIMH_00691 and IHCJIIMH_00689 | -
Lipoate-ATP adenylate transferase | ATP(4-) + (R)-lipoic acid => Lipoyl-AMP + diphosphate(3-) | cytosol | - | IHCJIIMH_04319 | -
Lipoyl-adenylate protein ligase | Lipoyl-AMP => adenosine 5'-monophosphate(2-) + Lipoate (protein bound) | cytosol | - | IHCJIIMH_04319 | -
1-O-Methyl-Beta-D-glucuronidase | H2O + 1-O-methyl-Beta-D-glucuronate => D-glucopyranuronate + methanol | cytosol | - | IHCJIIMH_01543 | -
Enterochelin Esterase (Fe containing) | Fe-enterobactin + H2O => 2-3-dihydroxybenzoylserine trimer-Fe-III | cytosol | - | IHCJIIMH_00493 | -
Fe(III)-(2,3-dihydroxybenzoylserine)3 reductase via NADPH | 2 2-3-dihydroxybenzoylserine trimer-Fe-III + NADPH(4-) => 2 2-3-dihydroxybenzoylserine trimer + 2 iron(2+) + 3 hydron + NADP(3-) | cytosol | - | IHCJIIMH_02975 | -
tellurite methyltransferase | (S)-S-adenosyl-L-methionine + tellurite => S-adenosyl-L-homocysteine zwitterion + methanetelluronate(1-) | cytosol | - | IHCJIIMH_01352 | -
Phospho-AI-2 isomerase | (2S)-2-hydroxy-3,4-diketopentyl phosphate(2-) => 3-hydroxy-5-phosphonooxypentane-2,4-dione | cytosol | - | IHCJIIMH_01440 | -
?-D-xyloside xylohydrolase | H2O + Isoprimeverose => D-glucopyranose + D-xylopyranose | cytosol | - | IHCJIIMH_03536 | -
Phosphoethanolamine transferase (c-C16:1) | (Kdo)2-lipid A(6-) (E. coli) + Phosphatidylethanolamine (dioctadec-11-enoyl, n-C18:1) => 1,2-di-[(11Z)-octadecenoyl]glycerol + Phosphoethanolamine KDO(2)-lipid (A) | periplasm | - | IHCJIIMH_03652 | -
Acid phosphatase (FMN) | FMN + H2O => phosphate + riboflavin | periplasm | - | IHCJIIMH_00292 | -
2-hydroxycyclohepta-1,4,6-triene-1-carboxyl-CoA thioesterase | 2-hydroxycyclohepta-1,4,6-triene-1-carboxyl-CoA + H2O => 2-hydroxycyclohepta-1,4,6-triene-1-carboxylate + coenzyme A(4-) | cytosol | - | IHCJIIMH_01322 | -
cyclic bis(3'->5')diguanylate 3'-guanylylhydrolase | Ecoli_panGEMs__C16463 + H2O => pGpG(3-) | cytosol | - | IHCJIIMH_01742 and IHCJIIMH_00741 and IHCJIIMH_02103 and IHCJIIMH_02327 and IHCJIIMH_03670 and IHCJIIMH_03983 and IHCJIIMH_00364 and IHCJIIMH_01074 and IHCJIIMH_01105 | -
S-adenosyl-L-methionine:tRNA 5-(aminomethyl)-2-thiouridylate N-methyltransferase | Ecoli_panGEMs__C11478 + (S)-S-adenosyl-L-methionine => Ecoli_panGEMs__C04728 + S-adenosyl-L-homocysteine zwitterion | cytosol | - | IHCJIIMH_02256 | -
6-carboxy-5,6,7,8-tetrahydropterin ammonia-lyase | Ecoli_panGEMs__cph4 => 7-carboxylato-7-deazaguanine + Ecoli_panGEMs__nh4 | cytosol | - | IHCJIIMH_02706 | -
acyl-CoA:L-glutamine N-acyltransferase | Ecoli_panGEMs__acoa + L-glutamine => Ecoli_panGEMs__C02716 + coenzyme A(4-) | cytosol | - | IHCJIIMH_02775 | -
N4-acetylcytidine amidohydrolase | Ecoli_panGEMs__C22293 + H2O => acetate + cytidine | cytosol | - | IHCJIIMH_02831 | -
peptidylproline cis-trans-isomerase | Ecoli_panGEMs__C03798 => Ecoli_panGEMs__C03633 | cytosol | - | IHCJIIMH_03855 and IHCJIIMH_03838 and IHCJIIMH_03414 and IHCJIIMH_04138 and IHCJIIMH_00025 and IHCJIIMH_00430 | -
ferrocytochrome-c:hydrogen-peroxide oxidoreductase | 2 Ecoli_panGEMs__focytcc553 + Ecoli_panGEMs__h2o2 => 2 Ecoli_panGEMs__ficytc + 2 H2O | cytosol | - | IHCJIIMH_03681 | -
[Wnt]-O-(9Z)-hexadec-9-enoyl-L-serine acylhydrolase | Ecoli_panGEMs__C21171 + H2O => Ecoli_panGEMs__C08362 + Ecoli_panGEMs__C21172 | cytosol | - | IHCJIIMH_04121 and IHCJIIMH_00593 | -
dolichyl beta-D-glucosyl-phosphate:alpha-D-Glc-(1->3)-alpha-D-Glc-(1->3)-alpha-D-Man-(1->2)-alpha-D-Man-(1->2)-alpha-D-Man-(1->3)-[alpha-D-Man-(1->2)-alpha-D-Man-(1->3)-[alpha-D-Man-(1->2)-alpha-D-Man-(1->6)]-alpha-D-Man-(1->6)]-beta-D-Man-(1->4)-beta-D-GlcNAc-(1->4)-alpha-D-GlcNAc-diphosphodolichol alpha-1,2-glucosyltransferase (configuration-retaining) | Ecoli_panGEMs__G10599 + Ecoli_panGEMs__G10618 => Ecoli_panGEMs__G00008 + Ecoli_panGEMs__G10622 | cytosol | - | IHCJIIMH_00271 | -
CDP-diacylglycerol:phosphatidylglycerol diacylglycerolphosphotransferase (CMP-forming) | Ecoli_panGEMs__cdpdag_cho + Ecoli_panGEMs__pglyc_cho => Ecoli_panGEMs__clpn_cho + cytidine 5'-monophosphate(2-) | cytosol | - | IHCJIIMH_00956 | -
glutathione gamma-glutamyl cyclotransferase (5-oxo-L-proline producing) | glutathionate(1-) => Ecoli_panGEMs__5oxpro + L-cysteinylglycine zwitterion | cytosol | - | IHCJIIMH_01162 | -
2-O-(alpha-D-mannosyl)-3-phosphoglycerate phosphohydrolase | Ecoli_panGEMs__C11516 + H2O => Ecoli_panGEMs__manglyc + phosphate | cytosol | - | IHCJIIMH_01879 | -
Ferrichrome Fe(III)-loading reaction (spontaneous) | iron(3+) + Ferrichrome minus Fe(III) => Ferrichrome | extracellular space | - | none (spontaneous) | -
Aerobactin Fe-loading reaction (spontaneous) | aerobactinate(3-) + iron(3+) => Aerobactin | extracellular space | - | none (spontaneous) | -
Ferroxamine Fe3-loading reaction (spontaneous) | iron(3+) + Ferroxamine minus Fe(3) => Generic ferrioxamine-Fe-III | extracellular space | - | none (spontaneous) | -
Enterobactin Fe(III) binding (spontaneous) | enterobactin + iron(3+) => Fe-enterobactin | extracellular space | - | none (spontaneous) | -
Fe(III) hydroxamate Fe-loading reaction (spontaneaous) | iron(3+) + Fe(III)hydoxamate, unloaded => Fe(III)hydroxamate | extracellular space | - | none (spontaneous) | -
Coprogen Fe-loading reaction (spontaneaous) | Coprogen unloaded (no Fe(III)) + iron(3+) => Coprogen | extracellular space | - | none (spontaneous) | -
Dicitrate Fe(III) binding (spontaneous) | 2 citrate(3-) + iron(3+) => Fe(III)dicitrate | extracellular space | - | none (spontaneous) | -
aconitase (half-reaction A, Citrate hydro-lyase) | citrate(3-) <=> cis-aconitate(3-) + H2O | cytosol | - | IHCJIIMH_00112 or IHCJIIMH_01226 | -
Fe-enterobactin reduction via nadph | 2 Fe-enterobactin + NADPH(4-) => 2 enterobactin + 2 iron(2+) + hydron + NADP(3-) | cytosol | - | IHCJIIMH_02975 | -
Ferric-dicitrate reductase via nadph | 2 Fe(III)dicitrate + NADPH(4-) => 4 citrate(3-) + 2 iron(2+) + hydron + NADP(3-) | cytosol | - | IHCJIIMH_02975 | -